Lactobacillus paracasei subsp. paracasei Lpp226 (Tjmoutinho/Lactobacillus): Folate biosynthesis
Organism: Lacticaseibacillus paracasei subsp. paracasei Lpp226
4 reactions and 2 genes.
The model file names no subsystems; reactions are grouped by the subsystem or pathway that their identifiers have in BiGG, VMH, KEGG or MetaCyc, so a group may be only a fragment of its pathway.

reaction | equation | compartment | EC | gene rule | PMID
rxn01313_c: 5,6,7,8-tetrahydrobiopterin:NAD+ oxidoreductase | NADH + H+ + Dihydrobiopterin <-> NAD + Tetrahydrobiopterin | cytosol | 1.5.1.34, 1.6.99.7 | 1256226_._3_._peg_._2647 | -
rxn01314_c: 5,6,7,8-tetrahydrobiopterin:NADP+ oxidoreductase | NADPH + H+ + Dihydrobiopterin <-> NADP + Tetrahydrobiopterin | cytosol | 1.5.1.34 | 1256226_._3_._peg_._2647 | -
rxn01603_c: 7,8-dihydropteroate:L-glutamate ligase (ADP-forming) | ATP + L-Glutamate + Dihydropteroate -> ADP + Phosphate + H+ + Dihydrofolate | cytosol | 6.3.2.12, 6.3.2.17 | 1256226_._3_._peg_._1504 and 1256226_._3_._peg_._1504 | -
rxn00689_c: Tetrahydrofolate:L-glutamate gamma-ligase (ADP-forming) | ATP + L-Glutamate + Tetrahydrofolate -> ADP + Phosphate + H+ + THF-L-glutamate | cytosol | 6.3.2.17 | 1256226_._3_._peg_._1504 and 1256226_._3_._peg_._1504 | -